One subsystem of AGORA2 Gottschalkia purinilyticum DSM 1384, a genome-scale metabolic model of Gottschalkia purinilyticum DSM 1384, version 2.01: 5 reactions and 6 genes.
Reactions are grouped by the subsystem they have in other AGORA2 strains.

1. Coproporphyrinogen Oxidase (O2 Required), EC 1.3.3.3
   Coproporphyrinogen III + 2 proton + O2 => 2 Carbon dioxide + 2 Water + Protoporphyrinogen IX  (cytoplasm)
   Genes: CLPU_RS09300 or CLPU_RS03955
   Rhea 18260; KEGG R03220; MetaNetX MNXR96880

2. glutamate-1-semialdehyde aminotransferase, EC 5.4.3.8
   L-Glutamate 1-semialdehyde <=> 5-Amino-4-oxopentanoate  (cytoplasm)
   Genes: CLPU_RS14165
   MetaNetX MNXR2422

3. Porphobilinogen Synthase, EC 4.2.1.24
   2 5-Amino-4-oxopentanoate => 2 Water + proton + Porphobilinogen  (cytoplasm)
   Genes: CLPU_RS14160
   Rhea 24067; KEGG R00036; MetaNetX MNXR103095

4. Hydroxymethylbilane Synthase, EC 2.5.1.61, 4.3.1.8
   Water + 4 Porphobilinogen => Hydroxymethylbilane + 4 Ammonium  (cytoplasm)
   Genes: CLPU_RS14150
   Rhea 13188; KEGG R00084; MetaNetX MNXR100658

5. Uroporphyrinogen-Iii Synthase, EC 4.2.1.75
   Hydroxymethylbilane => Water + Uroporphyrinogen III  (cytoplasm)
   Genes: CLPU_RS14155
   KEGG R03165; MetaNetX MNXR105139

Subsystem: Heme synthesis